# Oxidative phosphorylation - Mycoplasmoides gallisepticum R(high)
KEGG pathway mgh00190
Organism: Mycoplasmoides gallisepticum R(high) (Prokaryotes > Bacteria > Mycoplasmatota > Mycoplasmoides)
Derived from the reference map by orthology, which does not show that the pathway is active here.
Class: Metabolism > Energy metabolism

Genes
  ppa (MGAH_1121): Inorganic pyrophosphatase [K01507; EC 3.6.1.1]
  atpB (MGAH_1164): F-type H+-transporting ATPase subunit a [K02108]
  atpF (MGAH_1168): F-type H+-transporting ATPase subunit b [K02109]
  atpE (MGAH_1167): F-type H+-transporting ATPase subunit c [K02110]
  aptA (MGAH_0488): F0F1 ATP synthase subunit alpha [K02111; EC 7.1.2.2, 7.2.2.1]
  atpA (MGAH_1172): ATP synthase F1 subunit alpha [K02111; EC 7.1.2.2, 7.2.2.1]
  atpD_2 (MGAH_0491): F0F1 ATP synthase subunit beta [K02112; EC 7.1.2.2, 7.2.2.1]
  atpD_1 (MGAH_1177): ATP synthase F1 subunit beta [K02112; EC 7.1.2.2, 7.2.2.1]
  atpH (MGAH_1170): F-type H+-transporting ATPase subunit delta [K02113]
  atpC (MGAH_1179): F-type H+-transporting ATPase subunit epsilon [K02114]
  atpG (MGAH_1174): F-type H+-transporting ATPase subunit gamma [K02115]

Modules complete in this genome
  F-type ATPase, prokaryotes and chloroplasts (M00157)
